Andres (Talon-Jost/SynCom): C4 photosynthetic carbon assimilation cycle, NAD-ME type
Organism: an organism or community that the file does not name
14 reactions and 13 genes.

- H+ + H2CO3 <=> H2O + CO2 in the cytosol. carbonate hydro-lyase (carbon-dioxide-forming) (EC 4.2.1.1), encoded by gnl_DSMZ_unitig_0_quiver_consensus_4526029_4527762 and gnl_DSMZ_unitig_0_quiver_consensus_4532485_4533471 and gnl_DSMZ_unitig_0_quiver_consensus_4536765_4538276.
- NAD + L-Malate => CO2 + Pyruvate + NADH in the cytosol. (S)-malate:NAD+ oxidoreductase (decarboxylating) (EC 1.1.1.38), encoded by gnl_DSMZ_unitig_0_quiver_consensus_521576_522781.
- Phosphate + Pyruvate + ATP => PPi + 2 H+ + AMP + Phosphoenolpyruvate in the cytosol. ATP:pyruvate,phosphate phosphotransferase (EC 2.7.9.1), no gene assigned.
- H2O + CO2 + Phosphoenolpyruvate => Phosphate + H+ + Oxaloacetate in the cytosol. phosphate:oxaloacetate carboxy-lyase (adding phosphate;phosphoenolpyruvate-forming) (EC 4.1.1.31), encoded by gnl_DSMZ_unitig_0_quiver_consensus_1291466_1294081.
- H+ + Oxaloacetate => CO2 + Pyruvate in the cytosol. oxaloacetate carboxy-lyase (pyruvate-forming) (EC 4.1.1.112, 4.1.1.3, 7.2.4.2), encoded by gnl_DSMZ_unitig_0_quiver_consensus_6969781_6967994 or gnl_DSMZ_unitig_0_quiver_consensus_521576_522781.
- 2-Oxoglutarate + L-Alanine <=> Pyruvate + L-Glutamate in the cytosol. L-Alanine:2-oxoglutarate aminotransferase (EC 2.6.1.2), encoded by gnl_DSMZ_unitig_0_quiver_consensus_4900090_4901292.
- 2-Oxoglutarate + L-Aspartate <=> L-Glutamate + Oxaloacetate in the cytosol. L-Aspartate:2-oxoglutarate aminotransferase (EC 2.6.1.1), encoded by gnl_DSMZ_unitig_0_quiver_consensus_1770582_1769404 or gnl_DSMZ_unitig_0_quiver_consensus_2192522_2191335 or gnl_DSMZ_unitig_0_quiver_consensus_2870166_2871335 or gnl_DSMZ_unitig_0_quiver_consensus_5785634_5786785.
- 2-Oxoglutarate + L-Phenylalanine <=> L-Glutamate + Phenylpyruvate in the cytosol. L-Phenylalanine:2-oxoglutarate aminotransferase (EC 2.6.1.57), encoded by gnl_DSMZ_unitig_0_quiver_consensus_1770582_1769404 or gnl_DSMZ_unitig_0_quiver_consensus_2192522_2191335 or gnl_DSMZ_unitig_0_quiver_consensus_2870166_2871335 or gnl_DSMZ_unitig_0_quiver_consensus_5785634_5786785.
- 2-Oxoglutarate + L-Tyrosine <=> L-Glutamate + p-hydroxyphenylpyruvate in the cytosol. L-Tyrosine:2-oxoglutarate aminotransferase (EC 2.6.1.57), encoded by gnl_DSMZ_unitig_0_quiver_consensus_1770582_1769404 or gnl_DSMZ_unitig_0_quiver_consensus_2192522_2191335 or gnl_DSMZ_unitig_0_quiver_consensus_2870166_2871335 or gnl_DSMZ_unitig_0_quiver_consensus_5785634_5786785.
- 2-Oxoglutarate + L-Cysteine <=> L-Glutamate + Mercaptopyruvate in the cytosol. L-Cysteine:2-oxoglutarate aminotransferase (EC 2.6.1.1), encoded by gnl_DSMZ_unitig_0_quiver_consensus_1770582_1769404 or gnl_DSMZ_unitig_0_quiver_consensus_2192522_2191335 or gnl_DSMZ_unitig_0_quiver_consensus_2870166_2871335 or gnl_DSMZ_unitig_0_quiver_consensus_5785634_5786785.
- 2-Oxoglutarate + L-Cysteate <=> L-Glutamate + 3-Sulfopyruvate in the cytosol. L-Cysteate:2-oxoglutarate aminotransferase (EC 2.6.1.1), encoded by gnl_DSMZ_unitig_0_quiver_consensus_1770582_1769404 or gnl_DSMZ_unitig_0_quiver_consensus_2192522_2191335 or gnl_DSMZ_unitig_0_quiver_consensus_2870166_2871335 or gnl_DSMZ_unitig_0_quiver_consensus_5785634_5786785.
- 2-Oxoglutarate + 3-Sulfinoalanine <=> L-Glutamate + 3-Sulfinopyruvate in the cytosol. 3-Sulfino-L-alanine:2-oxoglutarate aminotransferase (EC 2.6.1.1), encoded by gnl_DSMZ_unitig_0_quiver_consensus_1770582_1769404 or gnl_DSMZ_unitig_0_quiver_consensus_2192522_2191335 or gnl_DSMZ_unitig_0_quiver_consensus_2870166_2871335 or gnl_DSMZ_unitig_0_quiver_consensus_5785634_5786785.
- 2-Oxoglutarate + (2S,4R)-2-amino-4-hydroxypentanedioate <=> L-Glutamate + (2R)-2-hydroxy-4-oxopentanedioate in the cytosol. L-erythro-4-Hydroxyglutamate:2-oxoglutarate aminotransferase (EC 2.6.1.23), encoded by gnl_DSMZ_unitig_0_quiver_consensus_1770582_1769404 or gnl_DSMZ_unitig_0_quiver_consensus_2192522_2191335 or gnl_DSMZ_unitig_0_quiver_consensus_2870166_2871335 or gnl_DSMZ_unitig_0_quiver_consensus_3934321_3935082 or gnl_DSMZ_unitig_0_quiver_consensus_5348134_5348883 or gnl_DSMZ_unitig_0_quiver_consensus_5785634_5786785.
- NAD + L-Malate <=> H+ + NADH + Oxaloacetate in the cytosol. (S)-malate:NAD+ oxidoreductase (EC 1.1.1.37), no gene assigned.

Genes: gnl_DSMZ_unitig_0_quiver_consensus_4526029_4527762, gnl_DSMZ_unitig_0_quiver_consensus_4532485_4533471, gnl_DSMZ_unitig_0_quiver_consensus_4536765_4538276, gnl_DSMZ_unitig_0_quiver_consensus_521576_522781, gnl_DSMZ_unitig_0_quiver_consensus_6969781_6967994, gnl_DSMZ_unitig_0_quiver_consensus_4900090_4901292, gnl_DSMZ_unitig_0_quiver_consensus_1291466_1294081, gnl_DSMZ_unitig_0_quiver_consensus_1770582_1769404, gnl_DSMZ_unitig_0_quiver_consensus_2192522_2191335, gnl_DSMZ_unitig_0_quiver_consensus_2870166_2871335, gnl_DSMZ_unitig_0_quiver_consensus_5785634_5786785, gnl_DSMZ_unitig_0_quiver_consensus_3934321_3935082, gnl_DSMZ_unitig_0_quiver_consensus_5348134_5348883